A KEGG organism pathway
Organism: Salmonella enterica subsp. enterica serovar Gallinarum 287/91 (Prokaryotes > Bacteria > Enterobacteria > Salmonella)
The steps and any description are KEGG's general ones. This genome's genes are matched to them by orthology.

Reaction sequence 1:
1. Pyruvate => (S)-2-Acetolactate. (S)-2-Acetolactate + CO2 <=> 2 Pyruvate (R00226, EC 2.2.1.6). Catalysed by acetolactate synthase I/II/III large subunit: ilvI (SG0117), ilvG (SG3541), ilvB (SG3638); acetolactate synthase I/III small subunit: ilvH (SG0118), ilvN (SG3639); acetolactate synthase II small subunit: ilvM (SG3540).
2. (S)-2-Acetolactate <=> 3-Hydroxy-3-methyl-2-oxobutanoic acid (R05071, EC 1.1.1.86). Catalysed by ketol-acid reductoisomerase: ilvC (SG3533).
3. 3-Hydroxy-3-methyl-2-oxobutanoic acid => (R)-2,3-Dihydroxy-3-methylbutanoate. (R)-2,3-Dihydroxy-3-methylbutanoate + NADP+ <=> 3-Hydroxy-3-methyl-2-oxobutanoic acid + NADPH + H+ (R04440, EC 1.1.1.86). Catalysed by ketol-acid reductoisomerase: ilvC.
* Alternative to steps 2-3: (S)-2-Acetolactate => (R)-2,3-Dihydroxy-3-methylbutanoate. (R)-2,3-Dihydroxy-3-methylbutanoate + NADP+ <=> (S)-2-Acetolactate + NADPH + H+ (R04439, EC 1.1.1.86). Catalysed by ketol-acid reductoisomerase: ilvC.
4. (R)-2,3-Dihydroxy-3-methylbutanoate => 3-Methyl-2-oxobutanoic acid. (R)-2,3-Dihydroxy-3-methylbutanoate <=> 3-Methyl-2-oxobutanoic acid + H2O (R04441, EC 4.2.1.9). Catalysed by dihydroxy-acid dehydratase: ilvD (SG3538), SG3908.
5. 3-Methyl-2-oxobutanoic acid <=> L-Valine. L-Valine + 2-Oxoglutarate <=> 3-Methyl-2-oxobutanoic acid + L-Glutamate (R01214, EC 2.6.1.42). Catalysed by branched-chain amino acid aminotransferase: ilvE (SG3539).
6. New starting compound: 2-Oxobutanoate => (S)-2-Aceto-2-hydroxybutanoate. Pyruvate + 2-Oxobutanoate <=> (S)-2-Aceto-2-hydroxybutanoate + CO2 (R08648, EC 2.2.1.6). Catalysed by acetolactate synthase I/II/III large subunit: ilvI, ilvG, ilvB; acetolactate synthase I/III small subunit: ilvH, ilvN; acetolactate synthase II small subunit: ilvM.
7. (S)-2-Aceto-2-hydroxybutanoate <=> (R)-3-Hydroxy-3-methyl-2-oxopentanoate (R05069, EC 1.1.1.86). Catalysed by ketol-acid reductoisomerase: ilvC.
8. (R)-3-Hydroxy-3-methyl-2-oxopentanoate => (R)-2,3-Dihydroxy-3-methylpentanoate. (R)-2,3-Dihydroxy-3-methylpentanoate + NADP+ <=> (R)-3-Hydroxy-3-methyl-2-oxopentanoate + NADPH + H+ (R05068, EC 1.1.1.86). Catalysed by ketol-acid reductoisomerase: ilvC.
9. (R)-2,3-Dihydroxy-3-methylpentanoate => (S)-3-Methyl-2-oxopentanoic acid. (R)-2,3-Dihydroxy-3-methylpentanoate <=> (S)-3-Methyl-2-oxopentanoic acid + H2O (R05070, EC 4.2.1.9). Catalysed by dihydroxy-acid dehydratase: ilvD, SG3908.
10. (S)-3-Methyl-2-oxopentanoic acid <=> L-Isoleucine. L-Isoleucine + 2-Oxoglutarate <=> (S)-3-Methyl-2-oxopentanoic acid + L-Glutamate (R02199, EC 2.6.1.42). Catalysed by branched-chain amino acid aminotransferase: ilvE.

Reaction sequence 2:
1. Oxaloacetate + Acetyl-CoA => Citrate. Citrate + CoA <=> Acetyl-CoA + H2O + Oxaloacetate (R00351, EC 2.3.3.1, 2.3.3.5). Catalysed by citrate synthase: gltA (SG0713); 2-methylcitrate synthase: prpC (SG0381).
2. Citrate => Isocitrate. Citrate <=> cis-Aconitate + H2O (R01325, EC 4.2.1.3). Catalysed by aconitate hydratase: acnA (SG1402); aconitate hydratase 2 / 2-methylisocitrate dehydratase: acnB (SG0160). Then: Isocitrate <=> cis-Aconitate + H2O (R01900, EC 4.2.1.3). Catalysed by aconitate hydratase: acnA; aconitate hydratase 2 / 2-methylisocitrate dehydratase: acnB. Alternatively: Citrate <=> Isocitrate (R01324, EC 4.2.1.3). Catalysed by aconitate hydratase: acnA; aconitate hydratase 2 / 2-methylisocitrate dehydratase: acnB.
3. Isocitrate => 2-Oxoglutarate. Isocitrate + NADP+ <=> Oxalosuccinate + NADPH + H+ (R01899, EC 1.1.1.42). Catalysed by isocitrate dehydrogenase: icdA (SG1883). Then: Oxalosuccinate <=> 2-Oxoglutarate + CO2 (R00268, EC 1.1.1.42). Catalysed by isocitrate dehydrogenase: icdA. Alternatively: Isocitrate + NADP+ <=> 2-Oxoglutarate + CO2 + NADPH + H+ (R00267, EC 1.1.1.42). Catalysed by isocitrate dehydrogenase: icdA.

Reaction sequence 3:
1. L-Glutamate => N-Acetyl-L-glutamate. Acetyl-CoA + L-Glutamate <=> CoA + N-Acetyl-L-glutamate (R00259, EC 2.3.1.1). Catalysed by amino-acid N-acetyltransferase: argA (SG2900).
2. N-Acetyl-L-glutamate => N-Acetyl-L-glutamate 5-phosphate. ATP + N-Acetyl-L-glutamate <=> ADP + N-Acetyl-L-glutamate 5-phosphate (R02649, EC 2.7.2.8). Catalysed by acetylglutamate kinase: argB (SG3293).
3. N-Acetyl-L-glutamate 5-phosphate => N-Acetyl-L-glutamate 5-semialdehyde. N-Acetyl-L-glutamate 5-semialdehyde + Orthophosphate + NADP+ <=> N-Acetyl-L-glutamate 5-phosphate + NADPH + H+ (R03443, EC 1.2.1.38). Catalysed by N-acetyl-gamma-glutamyl-phosphate reductase: argC (SG3294).
4. N-Acetyl-L-glutamate 5-semialdehyde => N-Acetylornithine. N-Acetylornithine + 2-Oxoglutarate <=> N-Acetyl-L-glutamate 5-semialdehyde + L-Glutamate (R02283, EC 2.6.1.11). Catalysed by acetylornithine/N-succinyldiaminopimelate aminotransferase: argD (SG3971).
5. N-Acetylornithine => L-Ornithine. N-Acetylornithine + H2O <=> Acetate + L-Ornithine (R00669, EC 3.5.1.16). Catalysed by acetylornithine deacetylase: argE (SG3295).

Reaction sequence 4:
1. 3-Methyl-2-oxobutanoic acid + Acetyl-CoA => alpha-Isopropylmalate. alpha-Isopropylmalate + CoA <=> Acetyl-CoA + 3-Methyl-2-oxobutanoic acid + H2O (R01213, EC 2.3.3.13). Catalysed by 2-isopropylmalate synthase: leuA (SG0115).
2. alpha-Isopropylmalate => (2R,3S)-3-Isopropylmalate. alpha-Isopropylmalate <=> 2-Isopropylmaleate + H2O (R03968, EC 4.2.1.33). Catalysed by 3-isopropylmalate/(R)-2-methylmalate dehydratase large subunit: leuC (SG0113), SG0339; 3-isopropylmalate/(R)-2-methylmalate dehydratase small subunit: leuD (SG0112), SG0340. Then: (2R,3S)-3-Isopropylmalate <=> 2-Isopropylmaleate + H2O (R04001, EC 4.2.1.33). Catalysed by 3-isopropylmalate/(R)-2-methylmalate dehydratase large subunit: leuC, SG0339; 3-isopropylmalate/(R)-2-methylmalate dehydratase small subunit: leuD, SG0340.
3. (2R,3S)-3-Isopropylmalate => 4-Methyl-2-oxopentanoate. (2R,3S)-3-Isopropylmalate + NAD+ <=> (2S)-2-Isopropyl-3-oxosuccinate + NADH + H+ (R04426, EC 1.1.1.85). Catalysed by 3-isopropylmalate dehydrogenase: leuB (SG0114). Then: 4-Methyl-2-oxopentanoate + CO2 <=> (2S)-2-Isopropyl-3-oxosuccinate (R01652). Non-enzymatic.

Reaction sequence 5 (genes listed for only part of it):
1. Pyruvate => (R)-2-Methylmalate. Reaction R07399. No gene is listed for this step.
2. (R)-2-Methylmalate => 2-Methylmaleate. (R)-2-Methylmalate <=> 2-Methylmaleate + H2O (R03896, EC 4.2.1.35). Catalysed by 3-isopropylmalate/(R)-2-methylmalate dehydratase large subunit: leuC, SG0339; 3-isopropylmalate/(R)-2-methylmalate dehydratase small subunit: leuD, SG0340.
3. 2-Methylmaleate => D-erythro-3-Methylmalate. 2-Methylmaleate + H2O <=> D-erythro-3-Methylmalate (R03898, EC 4.2.1.35). Catalysed by 3-isopropylmalate/(R)-2-methylmalate dehydratase large subunit: leuC, SG0339; 3-isopropylmalate/(R)-2-methylmalate dehydratase small subunit: leuD, SG0340.
4. D-erythro-3-Methylmalate => 2-Oxobutanoate. 2-Oxobutanoate + CO2 + NADH + H+ <=> D-erythro-3-Methylmalate + NAD+ (R00994, EC 1.1.1.85). Catalysed by 3-isopropylmalate dehydrogenase: leuB.

Further reactions:
* L-Aspartate => 4-Phospho-L-aspartate. ATP + L-Aspartate <=> ADP + 4-Phospho-L-aspartate (R00480, EC 2.7.2.4). Catalysed by aspartate kinase: lysC (SG4062).
* 4-Phospho-L-aspartate => L-Aspartate 4-semialdehyde. L-Aspartate 4-semialdehyde + Orthophosphate + NADP+ <=> 4-Phospho-L-aspartate + NADPH + H+ (R02291, EC 1.2.1.11). Catalysed by aspartate-semialdehyde dehydrogenase: asd (SG3897).
* 2-Oxoglutarate <=> L-Glutamate. L-Alanine + 2-Oxoglutarate <=> Pyruvate + L-Glutamate (R00258, EC 2.6.1.2). Catalysed by alanine-synthesizing transaminase: yfbQ (SG2360).
* Links 2-Oxoglutarate + L-Phenylalanine and L-Glutamate + Phenylpyruvate. L-Phenylalanine + 2-Oxoglutarate <=> Phenylpyruvate + L-Glutamate (R00694, EC 2.6.1.1). Catalysed by aspartate aminotransferase: aspC (SG0940).
* Links 2-Oxoglutarate + L-Tyrosine and L-Glutamate + 3-(4-Hydroxyphenyl)pyruvate. L-Tyrosine + 2-Oxoglutarate <=> 3-(4-Hydroxyphenyl)pyruvate + L-Glutamate (R00734, EC 2.6.1.1). Catalysed by aspartate aminotransferase: aspC.
* 2-Oxoglutarate => Succinyl-CoA. 2-Oxoglutarate + CoA + NAD+ <=> Succinyl-CoA + CO2 + NADH + H+ (R08549, EC 1.2.1.105). Catalysed by 2-oxoglutarate dehydrogenase E1 component: sucA (SG0719); dihydrolipoyl dehydrogenase: lpdA (SG0156); 2-oxoglutarate dehydrogenase E2 component (dihydrolipoamide succinyltransferase): sucB (SG0720).
* 2-Oxoadipate => Glutaryl-CoA. 2-Oxoadipate + CoA + NAD+ <=> Glutaryl-CoA + CO2 + NADH + H+ (R01933, EC 1.2.1.-). Catalysed by dihydrolipoyl dehydrogenase: lpdA; 2-oxoglutarate dehydrogenase E2 component (dihydrolipoamide succinyltransferase): sucB.
* Pyruvate => Acetyl-CoA. Pyruvate + CoA + NAD+ <=> Acetyl-CoA + CO2 + NADH + H+ (R00209, EC 1.2.1.104). Catalysed by pyruvate dehydrogenase E1 component: aceE (SG0154); dihydrolipoyl dehydrogenase: lpdA; pyruvate dehydrogenase E2 component (dihydrolipoyllysine-residue acetyltransferase): aceF (SG0155).
* 3-Methyl-2-oxobutanoic acid => 2-Methylpropanoyl-CoA. 3-Methyl-2-oxobutanoic acid + CoA + NAD+ <=> 2-Methylpropanoyl-CoA + CO2 + NADH + H+ (R01210, EC 1.2.1.25). Catalysed by dihydrolipoyl dehydrogenase: lpdA.
* 2-Oxobutanoate <=> (S)-2-Aminobutanoate. (S)-2-Aminobutanoate + 2-Oxoglutarate <=> 2-Oxobutanoate + L-Glutamate (R10991, EC 2.6.1.42). Catalysed by branched-chain amino acid aminotransferase: ilvE.
* (S)-3-Methyl-2-oxopentanoic acid => (S)-2-Methylbutanoyl-CoA. (S)-3-Methyl-2-oxopentanoic acid + CoA + NAD+ <=> (S)-2-Methylbutanoyl-CoA + CO2 + NADH + H+ (R03171, EC 1.2.1.25). Catalysed by dihydrolipoyl dehydrogenase: lpdA.
* Oxaloacetate <=> L-Aspartate. L-Aspartate + 2-Oxoglutarate <=> Oxaloacetate + L-Glutamate (R00355, EC 2.6.1.1). Catalysed by aspartate aminotransferase: aspC.
* alpha-Isopropylmalate => (2R,3S)-3-Isopropylmalate. (2R,3S)-3-Isopropylmalate <=> alpha-Isopropylmalate (R10170, EC 4.2.1.33). Catalysed by 3-isopropylmalate/(R)-2-methylmalate dehydratase large subunit: leuC, SG0339; 3-isopropylmalate/(R)-2-methylmalate dehydratase small subunit: leuD, SG0340.
* (2R,3S)-3-Isopropylmalate => 4-Methyl-2-oxopentanoate. (2R,3S)-3-Isopropylmalate + NAD+ <=> 4-Methyl-2-oxopentanoate + CO2 + NADH + H+ (R10052, EC 1.1.1.85). Catalysed by 3-isopropylmalate dehydrogenase: leuB.
* 4-Methyl-2-oxopentanoate <=> L-Leucine. L-Leucine + 2-Oxoglutarate <=> 4-Methyl-2-oxopentanoate + L-Glutamate (R01090, EC 2.6.1.42). Catalysed by branched-chain amino acid aminotransferase: ilvE.
* 4-Methyl-2-oxopentanoate => 3-Methylbutanoyl-CoA. 4-Methyl-2-oxopentanoate + CoA + NAD+ <=> 3-Methylbutanoyl-CoA + CO2 + NADH + H+ (R01651, EC 1.2.1.25). Catalysed by dihydrolipoyl dehydrogenase: lpdA.
* 2-(2'-Methylthio)ethylmalic acid <=> 3-(2'-Methylthio)ethylmalic acid (R08620, EC 4.2.1.170). Catalysed by 3-isopropylmalate/(R)-2-methylmalate dehydratase large subunit: leuC, SG0339.
* Links 2-Oxo-5-methylthiopentanoic acid and Homomethionine. 2-Oxo-5-methylthiopentanoic acid + L-Amino acid <=> Homomethionine + 2-Oxo acid (R08622, EC 2.6.1.-). Catalysed by branched-chain amino acid aminotransferase: ilvE.
* 2-(3'-Methylthio)propylmalic acid <=> 3-(3'-Methylthio)propylmalic acid (R08624, EC 4.2.1.170). Catalysed by 3-isopropylmalate/(R)-2-methylmalate dehydratase large subunit: leuC, SG0339.
* Links 2-Oxo-6-methylthiohexanoic acid and Dihomomethionine. 2-Oxo-6-methylthiohexanoic acid + L-Amino acid <=> Dihomomethionine + 2-Oxo acid (R08626, EC 2.6.1.-). Catalysed by branched-chain amino acid aminotransferase: ilvE.
* 2-(4'-Methylthio)butylmalic acid <=> 3-(4'-Methylthio)butylmalic acid (R08628, EC 4.2.1.170). Catalysed by 3-isopropylmalate/(R)-2-methylmalate dehydratase large subunit: leuC, SG0339.
* 2-(5'-Methylthio)pentylmalic acid <=> 3-(5'-Methylthio)pentylmalic acid (R08634, EC 4.2.1.170). Catalysed by 3-isopropylmalate/(R)-2-methylmalate dehydratase large subunit: leuC, SG0339.
* 2-(6'-Methylthio)hexylmalic acid <=> 3-(6'-Methylthio)hexylmalic acid (R08641, EC 4.2.1.170). Catalysed by 3-isopropylmalate/(R)-2-methylmalate dehydratase large subunit: leuC, SG0339.
* 2-(7'-Methylthio)heptylmalic acid <=> 3-(7'-Methylthio)heptylmalic acid (R08645, EC 4.2.1.170). Catalysed by 3-isopropylmalate/(R)-2-methylmalate dehydratase large subunit: leuC, SG0339.

This pathway is 2-Oxocarboxylic acid metabolism - Salmonella enterica subsp. enterica serovar Gallinarum 287/91.
KEGG pathway seg01210
Class: Pathway map

2-Oxocarboxylic acids, also called 2-oxo acids and alpha-keto acids, are the most elementary set of metabolites that includes pyruvate (2-oxopropanoate), 2-oxobutanoate, oxaloacetate (2-oxosuccinate) and 2-oxoglutarate. This diagram illustrates the architecture of chain extension and modification reaction modules for 2-oxocarboxylic acids. The chain extension module RM001 is a tricarboxylic pathway where acetyl-CoA derived carbon is used to extend the chain length by one. The chain modification modules RM002 (including RM032) and RM033, together with a reductive amination step (RC00006 or RC00036), generate basic and branched-chain amino acids, respectively. The modification module RM030 is used in the biosynthesis of glucosinolates, a class of plant secondary metabolites, for conversion to oxime followed by addition of thio-glucose moiety. Furthermore, the chain extension from 2-oxoadipate to 2-oxosuberate is followed by coenzyme B biosynthesis in methonogenic archaea.

Modules complete in this genome:
* Valine/isoleucine biosynthesis, pyruvate => valine / 2-oxobutanoate => isoleucine (M00019)
* Ornithine biosynthesis, glutamate => ornithine (M00028)
* Citrate cycle, first carbon oxidation, oxaloacetate => 2-oxoglutarate (M00010)
* Citrate cycle, second carbon oxidation, 2-oxoglutarate => oxaloacetate (M00011)
* Leucine biosynthesis, 2-oxoisovalerate => 2-oxoisocaproate (M00432)
* Pyruvate oxidation, pyruvate => acetyl-CoA (M00307)
